Cobalamin transport and metabolism - Escherichia coli O103:H2 12009 (EHEC)
KEGG pathway eoh04980
Organism: Escherichia coli O103:H2 12009 (EHEC) (Prokaryotes > Bacteria > Enterobacteria > Escherichia)
Derived from the reference map by orthology, which does not show that the pathway is active here.
Class: Organismal Systems > Digestive system

Interactions and regulation (reference wiring, genes placed by orthology)
  Cobamide coenzyme activates yliK.
  Cobamide coenzyme binds argK.
  argK binds yliK.

Genes
  argK (ECO103_3492): membrane ATPase/protein kinase ArgK [K07588; EC 3.6.5.-]
  yliK (ECO103_3491): methylmalonyl-CoA mutase [K01847; EC 5.4.99.2]
  metH (ECO103_4764): homocysteine-N5-methyltetrahydrofolate transmethylase, B12-dependent [K00548; EC 2.1.1.13]
